# Biosynthesis of secondary metabolites - Allofrancisella heilbronnii W12-1067
KEGG pathway ahei01110
Organism: Allofrancisella heilbronnii W12-1067
Projected from a reference pathway through KEGG orthologs, so not all of it need apply to this organism.
Only part of this genome's gene assignments is listed here.
Class: Pathway map

## Reactions
* 3-Oxo-OPC8-CoA <=> OPC6-CoA. OPC6-CoA + Acetyl-CoA <=> CoA + 3-Oxo-OPC8-CoA (R07891, EC 2.3.1.16). Catalysed by acetyl-CoA acyltransferase: FRA_02030.
* 3-Oxo-OPC6-CoA <=> OPC4-CoA. OPC4-CoA + Acetyl-CoA <=> CoA + 3-Oxo-OPC6-CoA (R07895, EC 2.3.1.16). Catalysed by acetyl-CoA acyltransferase: FRA_02030.
* 3-Oxo-OPC4-CoA <=> (+)-7-Isojasmonic acid CoA. (+)-7-Isojasmonic acid CoA + Acetyl-CoA <=> CoA + 3-Oxo-OPC4-CoA (R07899, EC 2.3.1.16). Catalysed by acetyl-CoA acyltransferase: FRA_02030.
* Acetyl-CoA <=> Acetoacetyl-CoA. 2 Acetyl-CoA <=> CoA + Acetoacetyl-CoA (R00238, EC 2.3.1.16). Catalysed by acetyl-CoA acyltransferase: FRA_02030.
* L-Glutamate <=> L-Glutamyl-tRNA(Glu). tRNA(Glu) + L-Glutamate + ATP <=> L-Glutamyl-tRNA(Glu) + Diphosphate + AMP (R05578, EC 6.1.1.17). Catalysed by glutamyl-tRNA synthetase: gltX (FRA_00875).
* L-Glutamyl-tRNA(Glu) <=> (S)-4-Amino-5-oxopentanoate. L-Glutamyl-tRNA(Glu) + NADPH + H+ <=> (S)-4-Amino-5-oxopentanoate + tRNA(Glu) + NADP+ (R04109, EC 1.2.1.70). Catalysed by glutamyl-tRNA reductase: FRA_06480.
* 5-Aminolevulinate <=> Porphobilinogen. 2 5-Aminolevulinate <=> Porphobilinogen + 2 H2O (R00036, EC 4.2.1.24). Catalysed by porphobilinogen synthase: hemB (FRA_05450).
* Coproporphyrinogen III <=> Protoporphyrinogen IX. Coproporphyrinogen III + Oxygen <=> Protoporphyrinogen IX + 2 CO2 + 2 H2O (R03220, EC 1.3.3.3). Catalysed by coproporphyrinogen III oxidase: hemF (FRA_04750).
* Glycine <=> Ammonia. Glycine + Tetrahydrofolate + NAD+ <=> 5,10-Methylenetetrahydrofolate + Ammonia + CO2 + NADH + H+ (R01221, EC 1.4.1.27). Catalysed by dihydrolipoyl dehydrogenase: lpdA (FRA_01375); glycine cleavage system T protein (aminomethyltransferase): gcvT (FRA_03115).
* GTP <=> 2,5-Diamino-6-(5-phospho-D-ribosylamino)pyrimidin-4(3H)-one. GTP + 4 H2O <=> Formate + 2,5-Diamino-6-(5-phospho-D-ribosylamino)pyrimidin-4(3H)-one + 2 Orthophosphate (R00425, EC 3.5.4.25). Catalysed by 3,4-dihydroxy 2-butanone 4-phosphate synthase / GTP cyclohydrolase II: ribB (FRA_07630).
* D-Ribulose 5-phosphate <=> L-3,4-Dihydroxybutan-2-one 4-phosphate. D-Ribulose 5-phosphate <=> L-3,4-Dihydroxybutan-2-one 4-phosphate + Formate (R07281, EC 4.1.99.12). Catalysed by 3,4-dihydroxy 2-butanone 4-phosphate synthase / GTP cyclohydrolase II: ribB.
* 2-C-Methyl-D-erythritol 2,4-cyclodiphosphate <=> 1-Hydroxy-2-methyl-2-butenyl 4-diphosphate. 2-C-Methyl-D-erythritol 2,4-cyclodiphosphate + 2 Reduced ferredoxin <=> 1-Hydroxy-2-methyl-2-butenyl 4-diphosphate + H2O + 2 Oxidized ferredoxin (R08689, EC 1.17.7.1). Catalysed by (E)-4-hydroxy-3-methylbut-2-enyl-diphosphate synthase: ispG (FRA_03165).
* 2-C-Methyl-D-erythritol 2,4-cyclodiphosphate <=> 1-Hydroxy-2-methyl-2-butenyl 4-diphosphate. 1-Hydroxy-2-methyl-2-butenyl 4-diphosphate + H2O + Oxidized flavodoxin <=> 2-C-Methyl-D-erythritol 2,4-cyclodiphosphate + Reduced flavodoxin (R10859, EC 1.17.7.3). Catalysed by (E)-4-hydroxy-3-methylbut-2-enyl-diphosphate synthase: ispG.
* L-Methionine <=> S-Adenosyl-L-methionine. Orthophosphate + Diphosphate + S-Adenosyl-L-methionine <=> ATP + L-Methionine + H2O (R00177, EC 2.5.1.6). Catalysed by S-adenosylmethionine synthetase: metK (FRA_06555).
* Phosphoenolpyruvate + D-Erythrose 4-phosphate <=> 2-Dehydro-3-deoxy-D-arabino-heptonate 7-phosphate. Phosphoenolpyruvate + D-Erythrose 4-phosphate + H2O <=> 2-Dehydro-3-deoxy-D-arabino-heptonate 7-phosphate + Orthophosphate (R01826, EC 2.5.1.54). Catalysed by 3-deoxy-7-phosphoheptulonate synthase: FRA_04230.
* L-Glutamine <=> Carbamoyl phosphate. 2 ATP + L-Glutamine + HCO3- + H2O <=> 2 ADP + Orthophosphate + L-Glutamate + Carbamoyl phosphate (R00575, EC 6.3.5.5). Catalysed by carbamoyl-phosphate synthase large subunit: carB (FRA_00055); carbamoyl-phosphate synthase small subunit: carA (FRA_00060).
* dTDP-glucose <=> dTDP-4-oxo-6-deoxy-D-glucose. dTDP-glucose <=> dTDP-4-oxo-6-deoxy-D-glucose + H2O (R06513, EC 4.2.1.46). Catalysed by dTDP-glucose 4,6-dehydratase: rfbB (FRA_05710).
* L-Lysine <=> Cadaverine. L-Lysine <=> Cadaverine + CO2 (R00462, EC 4.1.1.18). Catalysed by lysine decarboxylase: ldcC (FRA_03110).
* trans,trans-Farnesyl diphosphate <=> all-trans-Octaprenyl diphosphate. trans,trans-Farnesyl diphosphate + 5 Isopentenyl diphosphate <=> all-trans-Octaprenyl diphosphate + 5 Diphosphate (R09248, EC 2.5.1.90). Catalysed by octaprenyl-diphosphate synthase: FRA_02900.
* Acetyl-CoA <=> Malonyl-CoA. ATP + Acetyl-CoA + HCO3- <=> ADP + Orthophosphate + Malonyl-CoA (R00742, EC 6.4.1.2). Catalysed by acetyl-CoA carboxylase, biotin carboxylase subunit: accC (FRA_05345); acetyl-CoA carboxylase carboxyl transferase subunit beta: accD (FRA_06945).
* Propanoyl-CoA + Acetyl-CoA <=> 2-Methylacetoacetyl-CoA. Propanoyl-CoA + Acetyl-CoA <=> CoA + 2-Methylacetoacetyl-CoA (R00927, EC 2.3.1.16). Catalysed by acetyl-CoA acyltransferase: FRA_02030.
* Malonyl-CoA <=> Dodecanoyl-[acyl-carrier protein]. Malonyl-CoA + Acetyl-CoA <=> Dodecanoyl-[acyl-carrier protein] (R11671). Catalysed by enoyl-[acyl-carrier protein] reductase I: FRA_04825.
* Pyruvate <=> Phosphoenolpyruvate. ATP + Pyruvate <=> ADP + Phosphoenolpyruvate (R00200, EC 2.7.1.40). Catalysed by pyruvate kinase: pyk (FRA_05980).
* Pyruvate <=> Acetyl-CoA. Pyruvate + CoA + NAD+ <=> Acetyl-CoA + CO2 + NADH + H+ (R00209, EC 1.2.1.104). Catalysed by pyruvate dehydrogenase E1 component: aceE (FRA_01365); dihydrolipoyl dehydrogenase: lpdA.
* Menaquinone <=> Menaquinol. Menaquinone + H+ + NADH <=> Menaquinol + NAD+ (R02964, EC 1.6.5.2). Catalysed by NAD(P)H dehydrogenase (quinone): wrbA (FRA_07260).
* Phylloquinol <=> Phylloquinone. Phylloquinone + NADH + H+ <=> Phylloquinol + NAD+ (R03816, EC 1.6.5.2). Catalysed by NAD(P)H dehydrogenase (quinone): wrbA.
* 2-Oxoglutarate <=> Succinyl-CoA. 2-Oxoglutarate + CoA + NAD+ <=> Succinyl-CoA + CO2 + NADH + H+ (R08549, EC 1.2.1.105). Catalysed by dihydrolipoyl dehydrogenase: lpdA.
* Ammonia <=> L-Glutamine. L-Glutamine + H2O <=> L-Glutamate + Ammonia (R00256, EC 6.3.5.5). Catalysed by carbamoyl-phosphate synthase large subunit: carB; carbamoyl-phosphate synthase small subunit: carA.
* L-Proline <=> (S)-1-Pyrroline-5-carboxylate. L-Proline + Quinone <=> (S)-1-Pyrroline-5-carboxylate + Hydroquinone (R01253, EC 1.5.5.2). Catalysed by RHH-type transcriptional regulator, proline utilization regulon repressor / proline dehydrogenase / delta 1-pyrroline-5-carboxylate dehydrogenase: putA (FRA_03740).
* ATP + Glycerol <=> ADP + sn-Glycerol 3-phosphate (R00847, EC 2.7.1.30). Catalysed by glycerol kinase: glpK (FRA_06660).
* D-Glyceraldehyde 3-phosphate <=> Glycerone phosphate (R01015, EC 5.3.1.1). Catalysed by triosephosphate isomerase (TIM): tpiA (FRA_07710).
* D-Glyceraldehyde 3-phosphate <=> 3-Phospho-D-glyceroyl phosphate. D-Glyceraldehyde 3-phosphate + Orthophosphate + NAD+ <=> 3-Phospho-D-glyceroyl phosphate + NADH + H+ (R01061, EC 1.2.1.12). Catalysed by glyceraldehyde 3-phosphate dehydrogenase (phosphorylating): gap (FRA_05970).
* D-Ribose 5-phosphate <=> 5-Phospho-alpha-D-ribose 1-diphosphate. ATP + D-Ribose 5-phosphate <=> AMP + 5-Phospho-alpha-D-ribose 1-diphosphate (R01049, EC 2.7.6.1). Catalysed by ribose-phosphate pyrophosphokinase: FRA_04340.
* D-Ribose 5-phosphate <=> D-Ribulose 5-phosphate (R01056, EC 5.3.1.6). Catalysed by ribose 5-phosphate isomerase A: rpiA (FRA_02750).
* 2-Oxoadipate <=> Glutaryl-CoA. 2-Oxoadipate + CoA + NAD+ <=> Glutaryl-CoA + CO2 + NADH + H+ (R01933, EC 1.2.1.-). Catalysed by dihydrolipoyl dehydrogenase: lpdA.
* Isocitrate <=> Oxalosuccinate. Isocitrate + NADP+ <=> Oxalosuccinate + NADPH + H+ (R01899, EC 1.1.1.42). Catalysed by isocitrate dehydrogenase: FRA_05850.
* Oxalosuccinate <=> 2-Oxoglutarate. Oxalosuccinate <=> 2-Oxoglutarate + CO2 (R00268, EC 1.1.1.42). Catalysed by isocitrate dehydrogenase: FRA_05850.
* 1D-myo-Inositol 3-phosphate <=> myo-Inositol. 1D-myo-Inositol 3-phosphate + H2O <=> myo-Inositol + Orthophosphate (R01187, EC 3.1.3.25). Catalysed by myo-inositol-1(or 4)-monophosphatase: FRA_05070.
* Succinate <=> Succinyl-CoA. ATP + Succinate + CoA <=> ADP + Orthophosphate + Succinyl-CoA (R00405, EC 6.2.1.5). Catalysed by succinyl-CoA synthetase alpha subunit: sucD (FRA_05260); succinyl-CoA synthetase beta subunit: sucC (FRA_05255).
* IMP <=> 1-(5'-Phosphoribosyl)-5-formamido-4-imidazolecarboxamide. IMP + H2O <=> 1-(5'-Phosphoribosyl)-5-formamido-4-imidazolecarboxamide (R01127, EC 3.5.4.10). Catalysed by phosphoribosylaminoimidazolecarboxamide formyltransferase / IMP cyclohydrolase: purH (FRA_07305).
* Xanthosine 5'-phosphate <=> Xanthine. Xanthosine 5'-phosphate + Diphosphate <=> Xanthine + 5-Phospho-alpha-D-ribose 1-diphosphate (R02142, EC 2.4.2.8). Catalysed by hypoxanthine phosphoribosyltransferase: hpt (FRA_07295).
* L-Asparagine <=> L-Aspartate. L-Asparagine + H2O <=> L-Aspartate + Ammonia (R00485, EC 3.5.1.1). Catalysed by L-asparaginase / beta-aspartyl-peptidase: FRA_04795.
* 5-Phosphoribosylamine <=> 5-Phospho-alpha-D-ribose 1-diphosphate. 5-Phosphoribosylamine + Diphosphate + L-Glutamate <=> L-Glutamine + 5-Phospho-alpha-D-ribose 1-diphosphate + H2O (R01072, EC 2.4.2.14). Catalysed by amidophosphoribosyltransferase: purF (FRA_00535).
* 5'-Phosphoribosyl-N-formylglycinamide <=> 2-(Formamido)-N1-(5'-phosphoribosyl)acetamidine. ATP + 5'-Phosphoribosyl-N-formylglycinamide + L-Glutamine + H2O <=> ADP + Orthophosphate + 2-(Formamido)-N1-(5'-phosphoribosyl)acetamidine + L-Glutamate (R04463, EC 6.3.5.3). Catalysed by phosphoribosylformylglycinamidine synthase: purL (FRA_00540).
* 2-(Formamido)-N1-(5'-phosphoribosyl)acetamidine <=> Aminoimidazole ribotide. ATP + 2-(Formamido)-N1-(5'-phosphoribosyl)acetamidine <=> ADP + Orthophosphate + Aminoimidazole ribotide (R04208, EC 6.3.3.1). Catalysed by phosphoribosylformylglycinamidine cyclo-ligase: purM (FRA_05540).
* 1-(5'-Phosphoribosyl)-5-amino-4-imidazolecarboxamide <=> 1-(5'-Phosphoribosyl)-5-formamido-4-imidazolecarboxamide. 10-Formyltetrahydrofolate + 1-(5'-Phosphoribosyl)-5-amino-4-imidazolecarboxamide <=> Tetrahydrofolate + 1-(5'-Phosphoribosyl)-5-formamido-4-imidazolecarboxamide (R04560, EC 2.1.2.3). Catalysed by phosphoribosylaminoimidazolecarboxamide formyltransferase / IMP cyclohydrolase: purH.
* Enzyme N6-(dihydrolipoyl)lysine + NAD+ <=> Enzyme N6-(lipoyl)lysine + NADH + H+ (R07618, EC 1.8.1.4). Catalysed by dihydrolipoyl dehydrogenase: lpdA.

## Other genes on the map
* ppdK (FRA_00285): pyruvate, orthophosphate dikinase [K01006; EC 2.7.9.1]
